One subsystem of G62_gf (liaochen1988/Deep_learning_metabolomics_Sergei), a genome-scale metabolic model of an organism or community that the file does not name: 90 reactions and 40 genes.
The model file names no subsystems; reactions are grouped by the subsystem or pathway that their identifiers have in BiGG, VMH, KEGG or MetaCyc, so a group may be only a fragment of its pathway.

reaction | equation | compartment | EC | gene rule | PMID
2-Acyl-sn-glycero-3-phosphoethanolamine (n-C12:0) transporter via facilitated diffusion (periplasm) | 2-Acyl-sn-glycero-3-phosphoethanolamine (n-C12:0) [periplasm] => 2-Acyl-sn-glycero-3-phosphoethanolamine (n-C12:0) [cytosol] | several | - | - | -
2-Acyl-sn-glycero-3-phosphoethanolamine (n-C14:0) transporter via facilitated diffusion (periplasm) | 2-Acyl-sn-glycero-3-phosphoethanolamine (n-C14:0) [periplasm] => 2-Acyl-sn-glycero-3-phosphoethanolamine (n-C14:0) [cytosol] | several | - | - | -
2-Acyl-sn-glycero-3-phosphoethanolamine (n-C14:1) transporter via facilitated diffusion (periplasm) | 2-Acyl-sn-glycero-3-phosphoethanolamine (n-C14:1) [periplasm] => 2-Acyl-sn-glycero-3-phosphoethanolamine (n-C14:1) [cytosol] | several | - | - | -
2-Acyl-sn-glycero-3-phosphoethanolamine (n-C16:0) transporter via facilitated diffusion (periplasm) | 2-Acyl-sn-glycero-3-phosphoethanolamine (n-C16:0) [periplasm] => 2-Acyl-sn-glycero-3-phosphoethanolamine (n-C16:0) [cytosol] | several | - | - | -
2-Acyl-sn-glycero-3-phosphoethanolamine (n-C16:1) transporter via facilitated diffusion (periplasm) | 2-Acyl-sn-glycero-3-phosphoethanolamine (n-C16:1) [periplasm] => 2-Acyl-sn-glycero-3-phosphoethanolamine (n-C16:1) [cytosol] | several | - | - | -
2-Acyl-sn-glycero-3-phosphoethanolamine (n-C18:0) transporter via facilitated diffusion (periplasm) | 2-Acyl-sn-glycero-3-phosphoethanolamine (n-C18:0) [periplasm] => 2-Acyl-sn-glycero-3-phosphoethanolamine (n-C18:0) [cytosol] | several | - | - | -
2-Acyl-sn-glycero-3-phosphoethanolamine (n-C18:1) transporter via facilitated diffusion (periplasm) | 2-Acyl-sn-glycero-3-phosphoethanolamine (n-C18:1) [periplasm] => 2-Acyl-sn-glycero-3-phosphoethanolamine (n-C18:1) [cytosol] | several | - | - | -
2-Acyl-sn-glycero-3-phosphoglycerol (n-C12:0) transporter via facilitated diffusion (periplasm) | 2-Acyl-sn-glycero-3-phosphoglycerol (n-C12:0) [periplasm] => 2-Acyl-sn-glycero-3-phosphoglycerol (n-C12:0) [cytosol] | several | - | - | -
2-Acyl-sn-glycero-3-phosphoglycerol (n-C14:0) transporter via facilitated diffusion (periplasm) | 2-Acyl-sn-glycero-3-phosphoglycerol (n-C14:0) [periplasm] => 2-Acyl-sn-glycero-3-phosphoglycerol (n-C14:0) [cytosol] | several | - | - | -
2-Acyl-sn-glycero-3-phosphoglycerol (n-C14:1) transporter via facilitated diffusion (periplasm) | 2-Acyl-sn-glycero-3-phosphoglycerol (n-C14:1) [periplasm] => 2-Acyl-sn-glycero-3-phosphoglycerol (n-C14:1) [cytosol] | several | - | - | -
2-Acyl-sn-glycero-3-phosphoglycerol (n-C16:0) transporter via facilitated diffusion (periplasm) | 2-Acyl-sn-glycero-3-phosphoglycerol (n-C16:0) [periplasm] => 2-Acyl-sn-glycero-3-phosphoglycerol (n-C16:0) [cytosol] | several | - | - | -
2-Acyl-sn-glycero-3-phosphoglycerol (n-C16:1) transporter via facilitated diffusion (periplasm) | 2-Acyl-sn-glycero-3-phosphoglycerol (n-C16:1) [periplasm] => 2-Acyl-sn-glycero-3-phosphoglycerol (n-C16:1) [cytosol] | several | - | - | -
2-Acyl-sn-glycero-3-phosphoglycerol (n-C18:0) transporter via facilitated diffusion (periplasm) | 2-Acyl-sn-glycero-3-phosphoglycerol (n-C18:0) [periplasm] => 2-Acyl-sn-glycero-3-phosphoglycerol (n-C18:0) [cytosol] | several | - | - | -
2-Acyl-sn-glycero-3-phosphoglycerol (n-C18:1) transporter via facilitated diffusion (periplasm) | 2-Acyl-sn-glycero-3-phosphoglycerol (n-C18:1) [periplasm] => 2-Acyl-sn-glycero-3-phosphoglycerol (n-C18:1) [cytosol] | several | - | - | -
N-Acetyl-D-glucosamine transport via PEP:Pyr PTS  (periplasm) | N-Acetyl-D-glucosamine [periplasm] + Phosphoenolpyruvate [cytosol] => N-Acetyl-D-glucosamine 6-phosphate [cytosol] + Pyruvate [cytosol] | several | - | FOGANPOJ_01768 or (FOGANPOJ_00254 and FOGANPOJ_01768) | -
Adenine transport via proton symport (reversible) (periplasm) | Adenine [periplasm] + H+ [periplasm] => Adenine [cytosol] + H+ [cytosol] | several | - | FOGANPOJ_01632 | -
D-alanyl-D-alanine (DalaDala) transport via ABC system (periplasm) | D-Alanyl-D-alanine [periplasm] + ATP [cytosol] + H2O [cytosol] => ADP [cytosol] + D-Alanyl-D-alanine [cytosol] + H+ [cytosol] + Phosphate [cytosol] | several | - | (FOGANPOJ_00583 and FOGANPOJ_01369) or (FOGANPOJ_01369 and FOGANPOJ_01370) or (FOGANPOJ_00583 and FOGANPOJ_00584 and FOGANPOJ_01369) or (FOGANPOJ_00583 and FOGANPOJ_01369 and FOGANPOJ_01370) or (FOGANPOJ_00584 and FOGANPOJ_00626 and FOGANPOJ_01370) or (FOGANPOJ_01370 and FOGANPOJ_01371 and FOGANPOJ_01700) | -
L-arabinose transport via proton antiport (periplasm) | L-Arabinose [cytosol] + H+ [periplasm] => L-Arabinose [periplasm] + H+ [cytosol] | several | - | FOGANPOJ_01521 | -
L-ascorbate transport via PEP:Pyr PTS (periplasm) | L-Ascorbate [periplasm] + Phosphoenolpyruvate [cytosol] => L-ascorbate-6-phosphate [cytosol] + Pyruvate [cytosol] | several | - | (FOGANPOJ_00024 and FOGANPOJ_01768) or (FOGANPOJ_00026 and FOGANPOJ_01768) or (FOGANPOJ_00024 and FOGANPOJ_00026 and FOGANPOJ_01768) | -
L-aspartate transport via ABC system (periplasm) | L-Aspartate [periplasm] + ATP [cytosol] + H2O [cytosol] => ADP [cytosol] + L-Aspartate [cytosol] + H+ [cytosol] + Phosphate [cytosol] | several | 3.6.3.21 | FOGANPOJ_00682 or (FOGANPOJ_00682 and FOGANPOJ_00685) | -
L-aspartate transport in via proton symport (periplasm) | L-Aspartate [periplasm] + H+ [periplasm] => L-Aspartate [cytosol] + H+ [cytosol] | several | - | FOGANPOJ_01036 | -
Calcium transport via ABC system (periplasm) | ATP [cytosol] + Calcium [periplasm] + H2O [cytosol] => ADP [cytosol] + Calcium [cytosol] + H+ [cytosol] + Phosphate [cytosol] | several | 3.6.3.8 | FOGANPOJ_01398 | -
Cellobiose transport via PEPPyr PTS | Cellobiose [extracellular space] + Phosphoenolpyruvate [cytosol] => 6-Phospho-beta-D-glucosyl-(1,4)-D-glucose [cytosol] + Pyruvate [cytosol] | several | - | FOGANPOJ_01767 or (FOGANPOJ_01752 and FOGANPOJ_01754 and FOGANPOJ_01767) | -
L-Cysteinylglycine (Cys-Gly) transport via ABC system (periplasm) | ATP [cytosol] + Cys Gly [periplasm] + H2O [cytosol] => ADP [cytosol] + Cys Gly [cytosol] + H+ [cytosol] + Phosphate [cytosol] | several | - | (FOGANPOJ_00583 and FOGANPOJ_01369) or (FOGANPOJ_01369 and FOGANPOJ_01370) or (FOGANPOJ_00583 and FOGANPOJ_00584 and FOGANPOJ_01369) or (FOGANPOJ_00583 and FOGANPOJ_01369 and FOGANPOJ_01370) | -
CO2 transporter via diffusion (periplasm) | CO2 [periplasm] <=> CO2 [cytosol] | several | - | none (spontaneous) | -
Copper transport via ABC system (periplasm) | ATP [cytosol] + Copper [periplasm] + H2O [cytosol] => ADP [cytosol] + Copper [cytosol] + H+ [cytosol] + Phosphate [cytosol] | several | 3.6.3.4 | FOGANPOJ_00878 | -
M-diaminopimelic acid ABC transport (periplasm) | Meso-2,6-Diaminoheptanedioate [periplasm] + ATP [cytosol] + H2O [cytosol] => Meso-2,6-Diaminoheptanedioate [cytosol] + ADP [cytosol] + H+ [cytosol] + Phosphate [cytosol] | several | - | - | -
D-arabinose transport via proton antiport (periplasm) | D Arabinose [cytosol] + H+ [periplasm] => D Arabinose [periplasm] + H+ [cytosol] | several | - | FOGANPOJ_01521 | -
Fatty-acid--CoA ligase (isovalerate transport via vectoral Co-A coupling) | 3-Methylbutanoic acid [periplasm] + ATP [cytosol] + CoA [cytosol] + H+ [periplasm] => AMP [cytosol] + H+ [cytosol] + Isovaleryl-CoA [cytosol] + Diphosphate [cytosol] | several | - | - | -
FAD transporter, periplasm | FAD [cytosol] => FAD [periplasm] | several | - | - | -
Iron (II) transport via ABC system (GTP) (periplasm) | Fe2+ [periplasm] + GTP [cytosol] + H2O [cytosol] => Fe2+ [cytosol] + GDP [cytosol] + H+ [cytosol] + Phosphate [cytosol] | several | - | FOGANPOJ_00268 | -
Iron (III) transport via ABC system (GTP) (periplasm) | Iron (Fe3+) [periplasm] + GTP [cytosol] + H2O [cytosol] => Iron (Fe3+) [cytosol] + GDP [cytosol] + H+ [cytosol] + Phosphate [cytosol] | several | - | FOGANPOJ_00268 | -
D-glucose transport via PEP:Pyr PTS (periplasm) | D-Glucose [periplasm] + Phosphoenolpyruvate [cytosol] => D-Glucose 6-phosphate [cytosol] + Pyruvate [cytosol] | several | - | FOGANPOJ_01768 | -
L-glutamate transport via ABC system (periplasm) | ATP [cytosol] + L-Glutamate [periplasm] + H2O [cytosol] => ADP [cytosol] + L-Glutamate [cytosol] + H+ [cytosol] + Phosphate [cytosol] | several | 3.6.3.21 | FOGANPOJ_00682 or (FOGANPOJ_00682 and FOGANPOJ_00685) | -
L-glutamate transport via proton symport, reversible (periplasm) | L-Glutamate [periplasm] + H+ [periplasm] => L-Glutamate [cytosol] + H+ [cytosol] | several | - | FOGANPOJ_01036 | -
H2O transport via diffusion (periplasm) | H2O [periplasm] <=> H2O [cytosol] | several | - | none (spontaneous) | -
Hydrogen transport diffusion (periplasm) | Hydrogen [periplasm] <=> Hydrogen [cytosol] | several | - | none (spontaneous) | -
L-histidine transport via ABC system (periplasm) | ATP [cytosol] + H2O [cytosol] + L-Histidine [periplasm] => ADP [cytosol] + H+ [cytosol] + L-Histidine [cytosol] + Phosphate [cytosol] | several | 3.6.3.21 | FOGANPOJ_01063 | -
L-histidine reversible transport via proton symport (periplasm) | H+ [periplasm] + L-Histidine [periplasm] => H+ [cytosol] + L-Histidine [cytosol] | several | - | FOGANPOJ_00158 | -
L-isoleucine reversible transport via proton symport (periplasm) | H+ [periplasm] + L-Isoleucine [periplasm] => H+ [cytosol] + L-Isoleucine [cytosol] | several | - | FOGANPOJ_01051 | -
L-leucine reversible transport via proton symport (periplasm) | H+ [periplasm] + L-Leucine [periplasm] => H+ [cytosol] + L-Leucine [cytosol] | several | - | FOGANPOJ_01051 | -
Maltohexaose transport via ABC system (periplasm) | ATP [cytosol] + H2O [cytosol] + Maltohexaose [periplasm] => ADP [cytosol] + H+ [cytosol] + Maltohexaose [cytosol] + Phosphate [cytosol] | several | - | FOGANPOJ_01467 | -
Maltose transport via ABC system (periplasm) | ATP [cytosol] + H2O [cytosol] + Maltose [periplasm] => ADP [cytosol] + H+ [cytosol] + Maltose [cytosol] + Phosphate [cytosol] | several | 3.6.3.19 | FOGANPOJ_01467 | -
D-methionine transport via ABC system (periplasm) | ATP [cytosol] + H2O [cytosol] + D-Methionine [periplasm] => ADP [cytosol] + H+ [cytosol] + D-Methionine [cytosol] + Phosphate [cytosol] | several | - | FOGANPOJ_01218 or (FOGANPOJ_01218 and FOGANPOJ_01221) | -
L-methionine transport via ABC system (periplasm) | ATP [cytosol] + H2O [cytosol] + L-Methionine [periplasm] => ADP [cytosol] + H+ [cytosol] + L-Methionine [cytosol] + Phosphate [cytosol] | several | - | FOGANPOJ_01218 or (FOGANPOJ_01218 and FOGANPOJ_01221) | -
Manganese (Mn+2) transport in via proton symport (periplasm) | H+ [periplasm] + Manganese [periplasm] => H+ [cytosol] + Manganese [cytosol] | several | - | FOGANPOJ_00396 | -
Phosphatidylethanolamine transport via ABC system (n-C12:0, periplasm) | ATP [cytosol] + H2O [cytosol] + Phosphatidylethanolamine (didodecanoyl, n-C12:0) [cytosol] => ADP [cytosol] + H+ [cytosol] + Phosphatidylethanolamine (didodecanoyl, n-C12:0) [periplasm] + Phosphate [cytosol] | several | - | FOGANPOJ_01740 | -
Phosphatidylethanolamine transport via ABC system (n-C14:0, periplasm) | ATP [cytosol] + H2O [cytosol] + Phosphatidylethanolamine (ditetradecanoyl, n-C14:0) [cytosol] => ADP [cytosol] + H+ [cytosol] + Phosphatidylethanolamine (ditetradecanoyl, n-C14:0) [periplasm] + Phosphate [cytosol] | several | - | FOGANPOJ_01740 | -
Phosphatidylethanolamine transport via ABC system (n-C14:1, periplasm) | ATP [cytosol] + H2O [cytosol] + Phosphatidylethanolamine (ditetradec-7-enoyl, n-C14:1) [cytosol] => ADP [cytosol] + H+ [cytosol] + Phosphatidylethanolamine (ditetradec-7-enoyl, n-C14:1) [periplasm] + Phosphate [cytosol] | several | - | FOGANPOJ_01740 | -
Phosphatidylethanolamine transport via ABC system (n-C16:0, periplasm) | ATP [cytosol] + H2O [cytosol] + Phosphatidylethanolamine (dihexadecanoyl, n-C16:0) [cytosol] => ADP [cytosol] + H+ [cytosol] + Phosphatidylethanolamine (dihexadecanoyl, n-C16:0) [periplasm] + Phosphate [cytosol] | several | - | FOGANPOJ_01740 | -
Phosphatidylethanolamine transport via ABC system (n-C16:1, periplasm) | ATP [cytosol] + H2O [cytosol] + Phosphatidylethanolamine (dihexadec-9enoyl, n-C16:1) [cytosol] => ADP [cytosol] + H+ [cytosol] + Phosphatidylethanolamine (dihexadec-9enoyl, n-C16:1) [periplasm] + Phosphate [cytosol] | several | - | FOGANPOJ_01740 | -
Phosphatidylethanolamine transport via ABC system (n-C18:0, periplasm) | ATP [cytosol] + H2O [cytosol] + Phosphatidylethanolamine (dioctadecanoyl, n-C18:0) [cytosol] => ADP [cytosol] + H+ [cytosol] + Phosphatidylethanolamine (dioctadecanoyl, n-C18:0) [periplasm] + Phosphate [cytosol] | several | - | FOGANPOJ_01740 | -
Phosphatidylethanolamine transport via ABC system (n-C18:1, periplasm) | ATP [cytosol] + H2O [cytosol] + Phosphatidylethanolamine (dioctadec-11-enoyl, n-C18:1) [cytosol] => ADP [cytosol] + H+ [cytosol] + Phosphatidylethanolamine (dioctadec-11-enoyl, n-C18:1) [periplasm] + Phosphate [cytosol] | several | - | FOGANPOJ_01740 | -
Phosphatidylglycerol transport via ABC system (n-C12:0, periplasm) | ATP [cytosol] + H2O [cytosol] + Phosphatidylglycerol (didodecanoyl, n-C12:0) [cytosol] => ADP [cytosol] + H+ [cytosol] + Phosphatidylglycerol (didodecanoyl, n-C12:0) [periplasm] + Phosphate [cytosol] | several | - | FOGANPOJ_01740 | -
Phosphatidylglycerol transport via ABC system (n-C14:0, periplasm) | ATP [cytosol] + H2O [cytosol] + Phosphatidylglycerol (ditetradecanoyl, n-C14:0) [cytosol] => ADP [cytosol] + H+ [cytosol] + Phosphatidylglycerol (ditetradecanoyl, n-C14:0) [periplasm] + Phosphate [cytosol] | several | - | FOGANPOJ_01740 | -
Phosphatidylglycerol transport via ABC system (n-C14:1, periplasm) | ATP [cytosol] + H2O [cytosol] + Phosphatidylglycerol (ditetradec-7-enoyl, n-C14:1) [cytosol] => ADP [cytosol] + H+ [cytosol] + Phosphatidylglycerol (ditetradec-7-enoyl, n-C14:1) [periplasm] + Phosphate [cytosol] | several | - | FOGANPOJ_01740 | -
Phosphatidylglycerol transport via ABC system (n-C16:0, periplasm) | ATP [cytosol] + H2O [cytosol] + Phosphatidylglycerol (dihexadecanoyl, n-C16:0) [cytosol] => ADP [cytosol] + H+ [cytosol] + Phosphatidylglycerol (dihexadecanoyl, n-C16:0) [periplasm] + Phosphate [cytosol] | several | - | FOGANPOJ_01740 | -
Phosphatidylglycerol transport via ABC system (n-C16:1, periplasm) | ATP [cytosol] + H2O [cytosol] + Phosphatidylglycerol (dihexadec-9-enoyl, n-C16:1) [cytosol] => ADP [cytosol] + H+ [cytosol] + Phosphatidylglycerol (dihexadec-9-enoyl, n-C16:1) [periplasm] + Phosphate [cytosol] | several | - | FOGANPOJ_01740 | -
Phosphatidylglycerol transport via ABC system (n-C18:0, periplasm) | ATP [cytosol] + H2O [cytosol] + Phosphatidylglycerol (dioctadecanoyl, n-C18:0) [cytosol] => ADP [cytosol] + H+ [cytosol] + Phosphatidylglycerol (dioctadecanoyl, n-C18:0) [periplasm] + Phosphate [cytosol] | several | - | FOGANPOJ_01740 | -
Phosphatidylglycerol transport via ABC system (n-C18:1, periplasm) | ATP [cytosol] + H2O [cytosol] + Phosphatidylglycerol (dioctadec-11-enoyl, n-C18:1) [cytosol] => ADP [cytosol] + H+ [cytosol] + Phosphatidylglycerol (dioctadec-11-enoyl, n-C18:1) [periplasm] + Phosphate [cytosol] | several | - | FOGANPOJ_01740 | -
Phosphatidylglycerophosphate transport via ABC system (n-C12:0, periplasm) | ATP [cytosol] + H2O [cytosol] + Phosphatidylglycerophosphate (didodecanoyl, n-C12:0) [cytosol] => ADP [cytosol] + H+ [cytosol] + Phosphatidylglycerophosphate (didodecanoyl, n-C12:0) [periplasm] + Phosphate [cytosol] | several | - | FOGANPOJ_01740 | -
Phosphatidylglycerophosphate transport via ABC system (n-C14:1, periplasm) | ATP [cytosol] + H2O [cytosol] + Phosphatidylglycerophosphate (ditetradec-7-enoyl, n-C14:1) [cytosol] => ADP [cytosol] + H+ [cytosol] + Phosphatidylglycerophosphate (ditetradec-7-enoyl, n-C14:1) [periplasm] + Phosphate [cytosol] | several | - | FOGANPOJ_01740 | -
Phosphatidylglycerophosphate transport via ABC system (n-C16:0, periplasm) | ATP [cytosol] + H2O [cytosol] + Phosphatidylglycerophosphate (dihexadecanoyl, n-C16:0) [cytosol] => ADP [cytosol] + H+ [cytosol] + Phosphatidylglycerophosphate (dihexadecanoyl, n-C16:0) [periplasm] + Phosphate [cytosol] | several | - | FOGANPOJ_01740 | -
Phosphatidylglycerophosphate transport via ABC system (n-C16:1, periplasm) | ATP [cytosol] + H2O [cytosol] + Phosphatidylglycerophosphate (dihexadec-9-enoyl, n-C16:1) [cytosol] => ADP [cytosol] + H+ [cytosol] + Phosphatidylglycerophosphate (dihexadec-9-enoyl, n-C16:1) [periplasm] + Phosphate [cytosol] | several | - | FOGANPOJ_01740 | -
L-phenylalanine reversible transport via proton symport (periplasm) | H+ [periplasm] + L-Phenylalanine [periplasm] => H+ [cytosol] + L-Phenylalanine [cytosol] | several | - | FOGANPOJ_00029 or FOGANPOJ_00158 | -
Putrescine transport via ABC system (periplasm) | ATP [cytosol] + H2O [cytosol] + Putrescine [periplasm] => ADP [cytosol] + H+ [cytosol] + Phosphate [cytosol] + Putrescine [cytosol] | several | 3.6.3.31 | FOGANPOJ_01503 or FOGANPOJ_01811 | -
D-ribose transport via ABC system (periplasm) | ATP [cytosol] + H2O [cytosol] + D-Ribose [periplasm] => ADP [cytosol] + H+ [cytosol] + Phosphate [cytosol] + D-Ribose [cytosol] | several | 3.6.3.17 | FOGANPOJ_01811 | -
Sulfite transport via ABC system (periplasm) | ATP [cytosol] + H2O [cytosol] + Sulfite [periplasm] => ADP [cytosol] + H+ [cytosol] + Phosphate [cytosol] + Sulfite [cytosol] | several | - | FOGANPOJ_01503 | -
L-tryptophan reversible transport via proton symport (periplasm) | H+ [periplasm] + L-Tryptophan [periplasm] => H+ [cytosol] + L-Tryptophan [cytosol] | several | - | FOGANPOJ_00029 or FOGANPOJ_00158 | -
L-tyrosine reversible transport via proton symport (periplasm) | H+ [periplasm] + L-Tyrosine [periplasm] => H+ [cytosol] + L-Tyrosine [cytosol] | several | - | FOGANPOJ_00029 or FOGANPOJ_00158 | -
L-valine reversible transport via proton symport (periplasm) | H+ [periplasm] + L-Valine [periplasm] => H+ [cytosol] + L-Valine [cytosol] | several | - | FOGANPOJ_01051 | -
L-valine transport via ABC system (periplasm) | ATP [cytosol] + H2O [cytosol] + L-Valine [periplasm] <=> ADP [cytosol] + H+ [cytosol] + Phosphate [cytosol] + L-Valine [cytosol] | several | - | - | -
Arginine/agmatine antiport (periplasm) | Agmatine [cytosol] + L-Arginine [periplasm] <=> Agmatine [periplasm] + L-Arginine [cytosol] | several | - | - | -
L-arginine transport out via proton antiport (cytoplasm to periplasm) | L-Arginine [cytosol] + H+ [periplasm] => L-Arginine [periplasm] + H+ [cytosol] | several | - | FOGANPOJ_00342 | -
L-arginine transport via ABC system (periplasm) | L-Arginine [periplasm] + ATP [cytosol] + H2O [cytosol] => ADP [cytosol] + L-Arginine [cytosol] + H+ [cytosol] + Phosphate [cytosol] | several | 3.6.3.21 | FOGANPOJ_01063 or FOGANPOJ_01503 | -
Arsenate reversible transport via symport (periplasm) | Arsenate [periplasm] + H+ [periplasm] => Arsenate [cytosol] + H+ [cytosol] | several | - | FOGANPOJ_00798 | -
Arsenate transporter via sodium antiport (periplasm) | Arsenate [cytosol] + Sodium [periplasm] => Arsenate [periplasm] + Sodium [cytosol] | several | - | - | -
Chromate transport via ABC system (periplasm) | ATP [cytosol] + Chromate [periplasm] + H2O [cytosol] => ADP [cytosol] + Chromate [cytosol] + H+ [cytosol] + Phosphate [cytosol] | several | - | FOGANPOJ_01503 | -
Chromate transport out via proton antiport (cytoplasm to periplasm) | Chromate [cytosol] + H+ [periplasm] => Chromate [periplasm] + H+ [cytosol] | several | - | - | -
Formate transport via proton symport (uptake only, periplasm) | Formate [periplasm] + H+ [periplasm] => Formate [cytosol] + H+ [cytosol] | several | - | - | -
Oxalate:Formate antiporter (periplasm) | Formate [cytosol] + Oxalate [periplasm] <=> Formate [periplasm] + Oxalate [cytosol] | several | - | FOGANPOJ_00036 | -
OxalateH antiporter  periplasm | H+ [periplasm] + Oxalate [cytosol] => H+ [cytosol] + Oxalate [periplasm] | several | - | - | -
Glutathione export via ABC system (cytoplasm to periplasm) | ATP [cytosol] + Reduced glutathione [cytosol] + H2O [cytosol] => ADP [cytosol] + Reduced glutathione [periplasm] + H+ [cytosol] + Phosphate [cytosol] | several | - | - | -
Reduced glutathione via ABC system (periplasm) | ATP [cytosol] + Reduced glutathione [periplasm] + H2O [cytosol] => ADP [cytosol] + Reduced glutathione [cytosol] + H+ [cytosol] + Phosphate [cytosol] | several | - | (FOGANPOJ_00584 and FOGANPOJ_00625) or (FOGANPOJ_00582 and FOGANPOJ_00584 and FOGANPOJ_00625) or (FOGANPOJ_00584 and FOGANPOJ_00625 and FOGANPOJ_01372) | -
Lactose transport via proton aniport (periplasm) | H+ [periplasm] + Lactose [cytosol] => H+ [cytosol] + Lactose [periplasm] | several | - | FOGANPOJ_01521 | -
Lactose transport via proton symport (periplasm) | H+ [periplasm] + Lactose [periplasm] => H+ [cytosol] + Lactose [cytosol] | several | - | - | -
L-lysine transport via ABC system (periplasm) | ATP [cytosol] + H2O [cytosol] + L-Lysine [periplasm] => ADP [cytosol] + H+ [cytosol] + L-Lysine [cytosol] + Phosphate [cytosol] | several | 3.6.3.21 | FOGANPOJ_01063 | -
L-lysine transport out via proton antiport (cytoplasm to periplasm) | H+ [periplasm] + L-Lysine [cytosol] => H+ [cytosol] + L-Lysine [periplasm] | several | - | FOGANPOJ_00342 | -
Melibiose transport in via symport (periplasm) | H+ [periplasm] + Melibiose [periplasm] => H+ [cytosol] + Melibiose [cytosol] | several | - | FOGANPOJ_01490 | -
Melibiose transport in via antiport (periplasm) | H+ [periplasm] + Melibiose [cytosol] => H+ [cytosol] + Melibiose [periplasm] | several | - | FOGANPOJ_01521 | -

Subsystem: Transport, Inner Membrane